# Exopolysaccharide biosynthesis - Caulobacter sp. FWC26
KEGG pathway cauf00543
Organism: Caulobacter sp. FWC26 (Prokaryotes > Bacteria > Alphaproteobacteria > Caulobacter)
Projected from a reference pathway through KEGG orthologs, so not all of it need apply to this organism.
Only part of this genome's gene assignments is listed here.
Class: Metabolism > Glycan biosynthesis and metabolism

Extracellular polysaccharides or exopolysaccharides (EPS) are diverse macromolecules synthesized by microorganisms and secreted into the surrounding environment. Major parts of biofilms for bacterial communities are formed by exopolysaccharides, such as colonic acid, alginate, Psl polysaccharide, poly-N-acetyl-glucosamine and vibrio polysaccharide. Other examples of EPSs include amylovoran and stewartan in plant-pathogenic bacteria, as well as industrially used xanthan.

Genes
* cysE (CSW63_07425): serine O-acetyltransferase [K00640; EC 2.3.1.30]
